Fatty Acid Degradation in Streptococcus equi subsp. equi
Subsystem of 148942.549 (emmamglass/Bacterial_Pathogens_GENRE_Database), a genome-scale metabolic model of Streptococcus equi subsp. equi. It holds 3 reactions and 6 genes.
The model file names no subsystems; reactions are grouped by the subsystem or pathway that their identifiers have in BiGG, VMH, KEGG or MetaCyc, so a group may be only a fragment of its pathway.
The model names genes by KEGG entries, such as sez:Sez_0043. These are probably homologs, not this organism's own genes.

1. primary_alcohol:NAD+ oxidoreductase (rxn05871_c), EC 1.1.1.1, 1.1.1.71
   1-Alcohol + NAD ⇌ RCHO + NADH + H+  (cytosol)
   Genes: sez:Sez_0043 or sez:Sez_0046 or std:SPPN_10495

2. Acetyl-Coa C-Acyltransferase, Putative / 3-Ketoacyl-Coa Thiolase, Putative (rxn31210_c), EC 2.3.1.9
   2 Acetyl-CoA ⇌ Acetoacetyl-CoA + CoA  (cytosol)
   Genes: seu:SEQ_1580 or seq:SZO_05190

3. Probable Enoyl-Coa Hydratase/Isomerase (rxn34630_c), EC 4.2.1.-, 4.2.1.17, 4.2.1.55
   Crotonyl-CoA + H2O ⇌ (S)-3-Hydroxybutyryl-CoA  (cytosol)
   Genes: dex:HWD60_13890

Genes: sez:Sez_0043, sez:Sez_0046, std:SPPN_10495, seu:SEQ_1580, seq:SZO_05190, dex:HWD60_13890